Glycerophospholipid metabolism in Escherichia coli TA206 (part 1 of 2)
Subsystem of AGORA2 Escherichia coli TA206, a genome-scale metabolic model of Escherichia coli TA206, version 2.01. It holds 181 reactions and 27 genes.

1. 14-methyl-hexa-decanoyl-ACP[acyl-carrier-protein] transferase (AIHPDCOATA), EC 2.3.1.180
   14-methyl-hexa-decanoyl-ACP + Coenzyme A <-> acyl carrier protein + fa12coa,Anteiso-C17:0 CoA Anteisoheptadecanoyl-CoA  (cytosol)
   Genes: ECKG_RS04290

2. 2-methylbutanoyl-CoA[acyl-carrier-protein] transferase (2MBCOATA), EC 2.3.1.180
   2-methylbutanoyl-CoA(4-) + acyl carrier protein <-> 2-methylbutanoyl-ACP,2-methylbutyryl-ACP + Coenzyme A  (cytosol)
   Genes: ECKG_RS04290

3. 12-methyl-tetra-decanoyl-ACP[acyl-carrier-protein] transferase (AIPDCOATA), EC 2.3.1.180
   12-methyl-tetra-decanoyl-ACP + Coenzyme A <-> acyl carrier protein + fa4coa,Anteiso-C15:0 CoA Anteisopentadecanoyl-CoA  (cytosol)
   Genes: ECKG_RS04290

4. 2-methylpropionyl-CoA[acyl-carrier-protein] transferase (IBCOATA), EC 2.3.1.180
   acyl carrier protein + isobutyryl-CoA(4-) <-> 2-methylpropionyl-ACP,isobutyryl-ACP + Coenzyme A  (cytosol)
   Genes: ECKG_RS04290

5. 14-methyl-pentadecanoyl-ACP[acyl-carrier-protein] transferase (IHDCOATA), EC 2.3.1.180
   14-methyl-pentadecanoyl-ACP + Coenzyme A <-> acyl carrier protein + fa6coa,Iso-C16:0 CoA Isohexadecanoyl-CoA  (cytosol)
   Genes: ECKG_RS04290

6. 15-methyl-hexa-decanoyl-ACP[acyl-carrier-protein] transferase (IHPDCOATA), EC 2.3.1.180
   15-methyl-hexa-decanoyl-ACP + Coenzyme A <-> acyl carrier protein + fa11coa, Iso-C17:0 CoA Isoheptadecanoyl-CoA  (cytosol)
   Genes: ECKG_RS04290

7. 13-methyl-tetra-decanoyl-ACP[acyl-carrier-protein] transferase (IPDCOATA), EC 2.3.1.180
   13-methyl-tetra-decanoyl-ACP + Coenzyme A <-> acyl carrier protein + fa3coa,Iso-C15:0 CoA Isopentadecanoyl-CoA  (cytosol)
   Genes: ECKG_RS04290

8. 12-methyl-tridecanoyl-ACP[acyl-carrier-protein] transferase (ITDCOATA), EC 2.3.1.180
   12-methyl-tridecanoyl-ACP + Coenzyme A <-> acyl carrier protein + fa1coa,Iso-C14:0 CoA Isotetradecanoyl-CoA  (cytosol)
   Genes: ECKG_RS04290

9. 3-methylbutanoyl-CoA[acyl-carrier-protein] transferase (IVCOATA), EC 2.3.1.180
   acyl carrier protein + Isovaleryl-CoA <-> 3-methylbutanoyl-ACP,isovaleryl-ACP + Coenzyme A  (cytosol)
   Genes: ECKG_RS04290

10. hexadecanoyl-ACP[acyl-carrier-protein] transferase (PMTCOATA), EC 2.3.1.180
   Coenzyme A + Palmitoyl-ACP (n-C16:0ACP) <-> acyl carrier protein + Palmitoyl-CoA (n-C16:0CoA)  (cytosol)
   Genes: ECKG_RS04290

11. stearyl-ACP[acyl-carrier-protein] transferase (STCOATA), EC 2.3.1.180
   Coenzyme A + Octadecanoyl-ACP (n-C18:0ACP) <-> acyl carrier protein + Stearoyl-CoA (n-C18:0CoA)  (cytosol)
   Genes: ECKG_RS04290

12. tetradecanoyl-ACP[acyl-carrier-protein] transferase (TDCOATA), EC 2.3.1.180
   Coenzyme A + Myristoyl-ACP (n-C14:0ACP) <-> acyl carrier protein + Tetradecanoyl-CoA (n-C14:0CoA)  (cytosol)
   Genes: ECKG_RS04290

13. myristoyl-1-acylglycerol-3-phosphate O-acyltransferase (ACOAAGPAT140), EC 2.3.1.51
   1-tetradecanoyl-sn-glycerol 3-phosphate + Tetradecanoyl-CoA (n-C14:0CoA) -> Coenzyme A + 1,2-ditetradecanoyl-sn-glycerol 3-phosphate  (cytosol)
   Genes: ECKG_RS09265

14. CDP-diacylglycerol synthetase (n-C14:0) (DASYN140), EC 2.7.7.41
   CTP + proton + 1,2-ditetradecanoyl-sn-glycerol 3-phosphate -> CDP-1,2-ditetradecanoylglycerol + Diphosphate  (cytosol)
   Genes: ECKG_RS00240

15. CDP-Diacylglycerol pyrophostatase (n-C14:0) (CDAPPA140), EC 3.6.1.26
   CDP-1,2-ditetradecanoylglycerol + Water -> CMP + 2 proton + 1,2-ditetradecanoyl-sn-glycerol 3-phosphate  (cytosol)
   Genes: ECKG_RS03845

16. Phosphatidylglycerol synthase (n-C14:0) (PGSA140), EC 2.7.8.5
   CDP-1,2-ditetradecanoylglycerol + Glycerol 3-phosphate -> CMP + proton + Phosphatidylglycerophosphate (ditetradecanoyl, n-C14:0)  (cytosol)
   Genes: ECKG_RS17670 or ECKG_RS15360

17. phosphatidylglycerol phosphate phosphatase (n-C14:0) (PGPP140), EC 3.1.3.27
   Water + Phosphatidylglycerophosphate (ditetradecanoyl, n-C14:0) -> Phosphatidylglycerol (ditetradecanoyl, n-C14:0) + hydrogenphosphate  (cytosol)
   Genes: ECKG_RS21930

18. myristoyl-cardiolipin synthase (CLPNS140), EC 2.7.8.-
   2 Phosphatidylglycerol (ditetradecanoyl, n-C14:0) <-> cardiolipin (tetratetradecanoyl, n-C14:0) + Glycerol  (cytosol)
   Genes: ECKG_RS20375 or ECKG_RS18175

19. palmitoyl-cardiolipin synthase (CLPNS160), EC 2.7.8.-
   2 Phosphatidylglycerol (dihexadecanoyl, n-C16:0) <-> cardiolipin (tetrahexadecanoyl, n-C16:0) + Glycerol  (cytosol)
   Genes: ECKG_RS18175 or ECKG_RS20375

20. stearoyl-cardiolipin synthase (CLPNS180), EC 2.7.8.-
   2 Phosphatidylglycerol (dioctadecanoyl, n-C18:0) <-> cardiolipin (tetraoctadecanoyl, n-C18:0) + Glycerol  (cytosol)
   Genes: ECKG_RS18175 or ECKG_RS20375

21. anteisopentadecanoyl-cardiolipin synthase (CLPNSAI15), EC 2.7.8.-
   2 Phosphatidylglycerol (12-methyl-tetradecanoyl, anteiso-C15) <-> cardiolipin (12-methyl-tetradecanoyl, anteiso-C15) + Glycerol  (cytosol)
   Genes: ECKG_RS20375 or ECKG_RS18175

22. anteisoheptadecanoyl-cardiolipin synthase (CLPNSAI17), EC 2.7.8.-
   2 Phosphatidylglycerol (14-methyl-hexadecanoyl, anteiso-C17) <-> cardiolipin (14-methyl-hexadecanoyl, anteiso-C17) + Glycerol  (cytosol)
   Genes: ECKG_RS18175 or ECKG_RS20375

23. isotetradecanoyl-cardiolipin synthase (CLPNSI14), EC 2.7.8.-
   2 Phosphatidylglycerol (12-methyltridecanoyl, iso-C14) <-> cardiolipin (12-methyl-tridecanoyl, iso-C14) + Glycerol  (cytosol)
   Genes: ECKG_RS18175 or ECKG_RS20375

24. isopentadecanoyl-cardiolipin synthase (CLPNSI15), EC 2.7.8.-
   2 Phosphatidylglycerol (13-methyltetradecanoyl, iso-C15) <-> cardiolipin (13-methyl-tetradecanoyl, iso-C15) + Glycerol  (cytosol)
   Genes: ECKG_RS18175 or ECKG_RS20375

25. isohexadecanoyl-cardiolipin synthase (CLPNSI16), EC 2.7.8.-
   2 Phosphatidylglycerol (14-methylpentadecanoyl, iso-C16) <-> cardiolipin (14-methyl-pentadecanoyl, iso-C16) + Glycerol  (cytosol)
   Genes: ECKG_RS20375 or ECKG_RS18175

26. isoheptadecanoyl-cardiolipin synthase (CLPNSI17), EC 2.7.8.-
   2 Phosphatidylglycerol (15-methyl-hexadecanoyl, iso-C17) <-> cardiolipin (15-methyl-hexadecanoyl, iso-C17) + Glycerol  (cytosol)
   Genes: ECKG_RS18175 or ECKG_RS20375

27. Glycerol dehydrogenase (GLYCDx), EC 1.1.1.6
   Glycerol + Nicotinamide adenine dinucleotide -> glycerone + proton + Nicotinamide adenine dinucleotide - reduced  (cytosol)
   Genes: ECKG_RS03685 or ECKG_RS01595 or ECKG_RS21190

28. Glycerol Kinase (GLYK), EC 2.7.1.30
   ATP + Glycerol -> ADP + Glycerol 3-phosphate + proton  (cytosol)
   Genes: ECKG_RS03805

29. glycerol-3-phosphate acyltransferase (C12:0) (G3PAT120), EC 2.3.1.15
   Dodecanoyl-ACP (n-C12:0ACP) + Glycerol 3-phosphate -> 1-acyl-sn-glycerol 3-phosphate(2-) + acyl carrier protein  (cytosol)
   Genes: ECKG_RS03190 or (ECKG_RS18830 and ECKG_RS09050)

30. 1-tetradecanoyl-sn-glycerol 3-phosphate O-acyltransferase (n-C12:0) (AGPAT120), EC 2.3.1.51
   1-acyl-sn-glycerol 3-phosphate(2-) + Dodecanoyl-ACP (n-C12:0ACP) -> acyl carrier protein + 1,2-didodecanoyl-sn-glycerol 3-phosphate  (cytosol)
   Genes: ECKG_RS09265

31. CDP-diacylglycerol synthetase (n-C12:0) (DASYN120), EC 2.7.7.41
   CTP + proton + 1,2-didodecanoyl-sn-glycerol 3-phosphate -> CDP-1,2-didodecanoylglycerol + Diphosphate  (cytosol)
   Genes: ECKG_RS00240

32. CDP-Diacylglycerol pyrophostatase (n-C12:0) (CDAPPA120), EC 3.6.1.26
   CDP-1,2-didodecanoylglycerol + Water -> CMP + 2 proton + 1,2-didodecanoyl-sn-glycerol 3-phosphate  (cytosol)
   Genes: ECKG_RS03845

33. Phosphatidylglycerol synthase (n-C12:0) (PGSA120), EC 2.7.8.5
   CDP-1,2-didodecanoylglycerol + Glycerol 3-phosphate -> CMP + proton + Phosphatidylglycerophosphate (didodecanoyl, n-C12:0)  (cytosol)
   Genes: ECKG_RS17670 or ECKG_RS15360

34. phosphatidylglycerol phosphate phosphatase (n-C14:0) (PGPP120), EC 3.1.3.27
   Water + Phosphatidylglycerophosphate (didodecanoyl, n-C12:0) -> Phosphatidylglycerol (didodecanoyl, n-C12:0) + hydrogenphosphate  (cytosol)
   Genes: ECKG_RS21930

35. Lysophospholipase L1 (2-acylglycerophosphotidate, n-C12:0) (LPLIPAL1A120), EC 3.1.1.5
   1-acyl-sn-glycerol 3-phosphate(2-) + Water -> laurate + Glycerol 3-phosphate + proton  (cytosol)
   Genes: ECKG_RS05095

36. glycerol-3-phosphate acyltransferase (C14:0) (G3PAT140), EC 2.3.1.15
   Glycerol 3-phosphate + Myristoyl-ACP (n-C14:0ACP) -> 1-tetradecanoyl-sn-glycerol 3-phosphate + acyl carrier protein  (cytosol)
   Genes: ECKG_RS03190 or (ECKG_RS09050 and ECKG_RS18830)

37. 1-tetradecanoyl-sn-glycerol 3-phosphate O-acyltransferase (n-C14:0) (AGPAT140), EC 2.3.1.51
   1-tetradecanoyl-sn-glycerol 3-phosphate + Myristoyl-ACP (n-C14:0ACP) -> acyl carrier protein + 1,2-ditetradecanoyl-sn-glycerol 3-phosphate  (cytosol)
   Genes: ECKG_RS09265

38. Lysophospholipase L1 (2-acylglycerophosphotidate, n-C14:0) (LPLIPAL1A140), EC 3.1.1.5
   1-tetradecanoyl-sn-glycerol 3-phosphate + Water -> Glycerol 3-phosphate + proton + tetradecanoate (n-C14:0)  (cytosol)
   Genes: ECKG_RS05095

39. glycerol-3-phosphate acyltransferase (C14:1) (G3PAT141), EC 2.3.1.15
   Glycerol 3-phosphate + cis-tetradec-7-enoyl-[acyl-carrier protein] (n-C14:1) -> 1-tetradec-7-enoyl-sn-glycerol 3-phosphate + acyl carrier protein  (cytosol)
   Genes: ECKG_RS03190 or (ECKG_RS09050 and ECKG_RS18830)

40. 1-tetradec-7-enoyl-sn-glycerol 3-phosphate O-acyltransferase (n-C14:1) (AGPAT141), EC 2.3.1.51
   1-tetradec-7-enoyl-sn-glycerol 3-phosphate + cis-tetradec-7-enoyl-[acyl-carrier protein] (n-C14:1) -> acyl carrier protein + 1,2-ditetradec-7-enoyl-sn-glycerol 3-phosphate  (cytosol)
   Genes: ECKG_RS09265

41. CDP-diacylglycerol synthetase (n-C14:1) (DASYN141), EC 2.7.7.41
   CTP + proton + 1,2-ditetradec-7-enoyl-sn-glycerol 3-phosphate -> CDP-1,2-ditetradec-7-enoylglycerol + Diphosphate  (cytosol)
   Genes: ECKG_RS00240

42. CDP-Diacylglycerol pyrophostatase (n-C14:1) (CDAPPA141), EC 3.6.1.26
   CDP-1,2-ditetradec-7-enoylglycerol + Water -> CMP + 2 proton + 1,2-ditetradec-7-enoyl-sn-glycerol 3-phosphate  (cytosol)
   Genes: ECKG_RS03845

43. Phosphatidylglycerol synthase (n-C14:1) (PGSA141), EC 2.7.8.5
   CDP-1,2-ditetradec-7-enoylglycerol + Glycerol 3-phosphate -> CMP + proton + Phosphatidylglycerophosphate (ditetradec-7-enoyl, n-C14:1)  (cytosol)
   Genes: ECKG_RS17670 or ECKG_RS15360

44. phosphatidylglycerol phosphate phosphatase (n-C14:1) (PGPP141), EC 3.1.3.27
   Water + Phosphatidylglycerophosphate (ditetradec-7-enoyl, n-C14:1) -> Phosphatidylglycerol (ditetradec-7-enoyl, n-C14:1) + hydrogenphosphate  (cytosol)
   Genes: ECKG_RS21930

45. Lysophospholipase L1 (2-acylglycerophosphotidate, n-C14:1) (LPLIPAL1A141), EC 3.1.1.5
   1-tetradec-7-enoyl-sn-glycerol 3-phosphate + Water -> Glycerol 3-phosphate + proton + tetradecenoate (n-C14:1)  (cytosol)
   Genes: ECKG_RS05095

46. glycerol-3-phosphate acyltransferase (C16:0) (G3PAT160), EC 2.3.1.15
   Glycerol 3-phosphate + Palmitoyl-ACP (n-C16:0ACP) -> 1-hexadecanoyl-sn-glycerol 3-phosphate + acyl carrier protein  (cytosol)
   Genes: ECKG_RS03190 or (ECKG_RS18830 and ECKG_RS09050)

47. palmitoyl-1-acylglycerol-3-phosphate O-acyltransferase (ACOAAGPAT160), EC 2.3.1.51
   1-hexadecanoyl-sn-glycerol 3-phosphate + Palmitoyl-CoA (n-C16:0CoA) -> Coenzyme A + 1,2-dihexadecanoyl-sn-glycerol 3-phosphate  (cytosol)
   Genes: ECKG_RS09265

48. CDP-diacylglycerol synthetase (n-C16:0) (DASYN160), EC 2.7.7.41
   CTP + proton + 1,2-dihexadecanoyl-sn-glycerol 3-phosphate -> CDP-1,2-dihexadecanoylglycerol + Diphosphate  (cytosol)
   Genes: ECKG_RS00240

49. CDP-Diacylglycerol pyrophostatase (n-C16:0) (CDAPPA160), EC 3.6.1.26
   CDP-1,2-dihexadecanoylglycerol + Water -> CMP + 2 proton + 1,2-dihexadecanoyl-sn-glycerol 3-phosphate  (cytosol)
   Genes: ECKG_RS03845

50. Phosphatidylglycerol synthase (n-C16:0) (PGSA160), EC 2.7.8.5
   CDP-1,2-dihexadecanoylglycerol + Glycerol 3-phosphate -> CMP + proton + Phosphatidylglycerophosphate (dihexadecanoyl, n-C16:0)  (cytosol)
   Genes: ECKG_RS17670 or ECKG_RS15360

51. phosphatidylglycerol phosphate phosphatase (n-C16:0) (PGPP160), EC 3.1.3.27
   Water + Phosphatidylglycerophosphate (dihexadecanoyl, n-C16:0) -> Phosphatidylglycerol (dihexadecanoyl, n-C16:0) + hydrogenphosphate  (cytosol)
   Genes: ECKG_RS21930

52. 1-hexadecanoyl-sn-glycerol 3-phosphate O-acyltransferase (n-C16:0) (AGPAT160), EC 2.3.1.51
   1-hexadecanoyl-sn-glycerol 3-phosphate + Palmitoyl-ACP (n-C16:0ACP) -> acyl carrier protein + 1,2-dihexadecanoyl-sn-glycerol 3-phosphate  (cytosol)
   Genes: ECKG_RS09265

53. Lysophospholipase L1 (2-acylglycerophosphotidate, n-C16:0) (LPLIPAL1A160), EC 3.1.1.5
   1-hexadecanoyl-sn-glycerol 3-phosphate + Water -> Glycerol 3-phosphate + proton + Hexadecanoate (n-C16:0)  (cytosol)
   Genes: ECKG_RS05095

54. glycerol-3-phosphate acyltransferase (C16:1) (G3PAT161), EC 2.3.1.15
   Glycerol 3-phosphate + cis-hexadec-9-enoyl-[acyl-carrier protein] (n-C16:1) -> 1-hexadec-9-enoyl-sn-glycerol 3-phosphate + acyl carrier protein  (cytosol)
   Genes: ECKG_RS03190 or (ECKG_RS09050 and ECKG_RS18830)

55. 1-hexadec-7-enoyl-sn-glycerol 3-phosphate O-acyltransferase (n-C16:1) (AGPAT161), EC 2.3.1.51
   1-hexadec-9-enoyl-sn-glycerol 3-phosphate + cis-hexadec-9-enoyl-[acyl-carrier protein] (n-C16:1) -> acyl carrier protein + 1,2-dihexadec-9-enoyl-sn-glycerol 3-phosphate  (cytosol)
   Genes: ECKG_RS09265

56. CDP-diacylglycerol synthetase (n-C16:1) (DASYN161), EC 2.7.7.41
   CTP + proton + 1,2-dihexadec-9-enoyl-sn-glycerol 3-phosphate -> CDP-1,2-dihexadec-9-enoylglycerol + Diphosphate  (cytosol)
   Genes: ECKG_RS00240

57. CDP-Diacylglycerol pyrophostatase (n-C16:1) (CDAPPA161), EC 3.6.1.26
   CDP-1,2-dihexadec-9-enoylglycerol + Water -> CMP + 2 proton + 1,2-dihexadec-9-enoyl-sn-glycerol 3-phosphate  (cytosol)
   Genes: ECKG_RS03845

58. Phosphatidylglycerol synthase (n-C16:1) (PGSA161), EC 2.7.8.5
   CDP-1,2-dihexadec-9-enoylglycerol + Glycerol 3-phosphate -> CMP + proton + Phosphatidylglycerophosphate (dihexadec-9-enoyl, n-C16:1)  (cytosol)
   Genes: ECKG_RS17670 or ECKG_RS15360

59. phosphatidylglycerol phosphate phosphatase (n-C16:1) (PGPP161), EC 3.1.3.27
   Water + Phosphatidylglycerophosphate (dihexadec-9-enoyl, n-C16:1) -> Phosphatidylglycerol (dihexadec-9-enoyl, n-C16:1) + hydrogenphosphate  (cytosol)
   Genes: ECKG_RS21930

60. Lysophospholipase L1 (2-acylglycerophosphotidate, n-C16:1) (LPLIPAL1A161), EC 3.1.1.5
   1-hexadec-9-enoyl-sn-glycerol 3-phosphate + Water -> Glycerol 3-phosphate + proton + Hexadecenoate (n-C16:1)  (cytosol)
   Genes: ECKG_RS05095

61. glycerol-3-phosphate acyltransferase (C18:0) (G3PAT180), EC 2.3.1.15
   Glycerol 3-phosphate + Octadecanoyl-ACP (n-C18:0ACP) -> 1-octadecanoyl-sn-glycerol 3-phosphate + acyl carrier protein  (cytosol)
   Genes: ECKG_RS03190 or (ECKG_RS18830 and ECKG_RS09050)

62. stearoyl-1-acylglycerol-3-phosphate O-acyltransferase (ACOAAGPAT180), EC 2.3.1.51
   1-octadecanoyl-sn-glycerol 3-phosphate + Stearoyl-CoA (n-C18:0CoA) -> Coenzyme A + 1,2-dioctadecanoyl-sn-glycerol 3-phosphate  (cytosol)
   Genes: ECKG_RS09265

63. CDP-diacylglycerol synthetase (n-C18:0) (DASYN180), EC 2.7.7.41
   CTP + proton + 1,2-dioctadecanoyl-sn-glycerol 3-phosphate -> CDP-1,2-dioctadecanoylglycerol + Diphosphate  (cytosol)
   Genes: ECKG_RS00240

64. CDP-Diacylglycerol pyrophostatase (n-C18:0) (CDAPPA180), EC 3.6.1.26
   CDP-1,2-dioctadecanoylglycerol + Water -> CMP + 2 proton + 1,2-dioctadecanoyl-sn-glycerol 3-phosphate  (cytosol)
   Genes: ECKG_RS03845

65. Phosphatidylglycerol synthase (n-C18:0) (PGSA180), EC 2.7.8.5
   CDP-1,2-dioctadecanoylglycerol + Glycerol 3-phosphate -> CMP + proton + Phosphatidylglycerophosphate (dioctadecanoyl, n-C18:0)  (cytosol)
   Genes: ECKG_RS15360 or ECKG_RS17670

66. phosphatidylglycerol phosphate phosphatase (n-C18:0) (PGPP180), EC 3.1.3.27
   Water + Phosphatidylglycerophosphate (dioctadecanoyl, n-C18:0) -> Phosphatidylglycerol (dioctadecanoyl, n-C18:0) + hydrogenphosphate  (cytosol)
   Genes: ECKG_RS21930

67. Phosphatidylserine syntase (n-C18:0) (PSSA180), EC 2.7.8.8
   CDP-1,2-dioctadecanoylglycerol + L-serine -> CMP + proton + phosphatidylserine (dioctadecanoyl, n-C18:0)  (cytosol)

68. Phosphatidylserine decarboxylase (n-C18:0) (PSD180), EC 4.1.1.65
   proton + phosphatidylserine (dioctadecanoyl, n-C18:0) -> Carbon dioxide + phosphatidylethanolamine (dioctadecanoyl, n-C18:0)  (cytosol)
   Genes: ECKG_RS02590

69. 1-octadecanoyl-sn-glycerol 3-phosphate O-acyltransferase (n-C18:0) (AGPAT180), EC 2.3.1.51
   1-octadecanoyl-sn-glycerol 3-phosphate + Octadecanoyl-ACP (n-C18:0ACP) -> acyl carrier protein + 1,2-dioctadecanoyl-sn-glycerol 3-phosphate  (cytosol)
   Genes: ECKG_RS09265

70. Lysophospholipase L1 (2-acylglycerophosphotidate, n-C18:0) (LPLIPAL1A180), EC 3.1.1.5
   1-octadecanoyl-sn-glycerol 3-phosphate + Water -> Glycerol 3-phosphate + proton + octadecanoate (n-C18:0)  (cytosol)
   Genes: ECKG_RS05095

71. glycerol-3-phosphate acyltransferase (C18:1) (G3PAT181), EC 2.3.1.15
   Glycerol 3-phosphate + cis-octadec-11-enoyl-[acyl-carrier protein] (n-C18:1) -> 1-octadec-11-enoyl-sn-glycerol 3-phosphate + acyl carrier protein  (cytosol)
   Genes: ECKG_RS03190 or (ECKG_RS18830 and ECKG_RS09050)

72. 1-octadec-7-enoyl-sn-glycerol 3-phosphate O-acyltransferase (n-C18:1) (AGPAT181), EC 2.3.1.51
   1-octadec-11-enoyl-sn-glycerol 3-phosphate + cis-octadec-11-enoyl-[acyl-carrier protein] (n-C18:1) -> acyl carrier protein + 1,2-dioctadec-11-enoyl-sn-glycerol 3-phosphate  (cytosol)
   Genes: ECKG_RS09265

73. CDP-diacylglycerol synthetase (n-C18:1) (DASYN181), EC 2.7.7.41
   CTP + proton + 1,2-dioctadec-11-enoyl-sn-glycerol 3-phosphate -> CDP-1,2-dioctadec-11-enoylglycerol + Diphosphate  (cytosol)
   Genes: ECKG_RS00240

74. CDP-Diacylglycerol pyrophostatase (n-C18:1) (CDAPPA181), EC 3.6.1.26
   CDP-1,2-dioctadec-11-enoylglycerol + Water -> CMP + 2 proton + 1,2-dioctadec-11-enoyl-sn-glycerol 3-phosphate  (cytosol)
   Genes: ECKG_RS03845

75. Phosphatidylglycerol synthase (n-C18:1) (PGSA181), EC 2.7.8.5
   CDP-1,2-dioctadec-11-enoylglycerol + Glycerol 3-phosphate -> CMP + proton + Phosphatidylglycerophosphate (dioctadec-11-enoyl, n-C18:1)  (cytosol)
   Genes: ECKG_RS15360 or ECKG_RS17670

76. phosphatidylglycerol phosphate phosphatase (n-C18:1) (PGPP181), EC 3.1.3.27
   Water + Phosphatidylglycerophosphate (dioctadec-11-enoyl, n-C18:1) -> Phosphatidylglycerol (dioctadec-11-enoyl, n-C18:1) + hydrogenphosphate  (cytosol)
   Genes: ECKG_RS21930

77. Lysophospholipase L1 (2-acylglycerophosphotidate, n-C18:1) (LPLIPAL1A181), EC 3.1.1.5
   1-octadec-11-enoyl-sn-glycerol 3-phosphate + Water -> Glycerol 3-phosphate + proton + octadecenoate (n-C18:1)  (cytosol)
   Genes: ECKG_RS05095

78. anteisopentadecanoyl-glycerol-3-phosphate O-acyltransferase (G3PATAI15), EC 2.3.1.15
   fa4coa,Anteiso-C15:0 CoA Anteisopentadecanoyl-CoA + Glycerol 3-phosphate + proton -> 1-anteisopentadecanoyl-sn-glycerol 3-phosphate (12-methyl-tetradecanoyl, anteiso-C15) + Coenzyme A  (cytosol)
   Genes: ECKG_RS03190 or (ECKG_RS18830 and ECKG_RS09050)

79. anteisopentadecanoyl-1-acylglycerol-3-phosphate O-acyltransferase (ACOAAGPATAI15), EC 2.3.1.51
   1-anteisopentadecanoyl-sn-glycerol 3-phosphate (12-methyl-tetradecanoyl, anteiso-C15) + fa4coa,Anteiso-C15:0 CoA Anteisopentadecanoyl-CoA -> Coenzyme A + proton + 1,2-dianteisopentadecanoyl-sn-glycerol 3-phosphate (12-methyl-tetradecanoyl, anteiso-C15)  (cytosol)
   Genes: ECKG_RS09265

80. anteisopentadecanoyl-phosphatidate cytidylyltransferase (DASYNAI15), EC 2.7.7.41
   CTP + proton + 1,2-dianteisopentadecanoyl-sn-glycerol 3-phosphate (12-methyl-tetradecanoyl, anteiso-C15) -> CDP-1,2-dianteisopentadecanoylglycerol (12-methyl-tetradecanoyl, anteiso-C15) + Diphosphate  (cytosol)
   Genes: ECKG_RS00240

81. anteisopentadecanoyl-CDPdiacylglycerolsn-glycerol-3-phosphate 3-phosphatidyltransferase (PGSAAI15), EC 2.7.8.5
   CDP-1,2-dianteisopentadecanoylglycerol (12-methyl-tetradecanoyl, anteiso-C15) + Glycerol 3-phosphate -> CMP + proton + Phosphatidylglycerophosphate (12-methyl-tetradecanoyl, anteiso-C15)  (cytosol)
   Genes: ECKG_RS15360 or ECKG_RS17670

82. anteisopentadecanoyl-Phosphatidylglycerophosphate phosphohydrolase (PGPPAI15), EC 3.1.3.27
   Water + Phosphatidylglycerophosphate (12-methyl-tetradecanoyl, anteiso-C15) -> Phosphatidylglycerol (12-methyl-tetradecanoyl, anteiso-C15) + hydrogenphosphate  (cytosol)
   Genes: ECKG_RS21930

83. anteisoheptadecanoyl-glycerol-3-phosphate O-acyltransferase (G3PATAI17), EC 2.3.1.15
   fa12coa,Anteiso-C17:0 CoA Anteisoheptadecanoyl-CoA + Glycerol 3-phosphate -> 1-anteisoheptadecanoyl-sn-glycerol 3-phosphate (14-methyl-hexadecanoyl, anteiso-C17) + Coenzyme A  (cytosol)
   Genes: ECKG_RS03190 or (ECKG_RS18830 and ECKG_RS09050)

84. anteisoheptadecanoyl-1-acylglycerol-3-phosphate O-acyltransferase (ACOAAGPATAI17), EC 2.3.1.51
   1-anteisoheptadecanoyl-sn-glycerol 3-phosphate (14-methyl-hexadecanoyl, anteiso-C17) + fa12coa,Anteiso-C17:0 CoA Anteisoheptadecanoyl-CoA -> Coenzyme A + 1,2-dianteisoheptadecanoyl-sn-glycerol 3-phosphate (14-methyl-hexadecanoyl, anteiso-C17)  (cytosol)
   Genes: ECKG_RS09265

85. anteisoheptadecanoyl-phosphatidate cytidylyltransferase (DASYNAI17), EC 2.7.7.41
   CTP + proton + 1,2-dianteisoheptadecanoyl-sn-glycerol 3-phosphate (14-methyl-hexadecanoyl, anteiso-C17) -> CDP-1,2-dianteisoheptadecanoylglycerol (14-methyl-hexadecanoyl, anteiso-C17) + Diphosphate  (cytosol)
   Genes: ECKG_RS00240

86. anteisoheptadecanoyl-CDPdiacylglycerolsn-glycerol-3-phosphate 3-phosphatidyltransferase (PGSAAI17), EC 2.7.8.5
   CDP-1,2-dianteisoheptadecanoylglycerol (14-methyl-hexadecanoyl, anteiso-C17) + Glycerol 3-phosphate -> CMP + proton + Phosphatidylglycerophosphate (14-methyl-hexadecanoyl, anteiso-C17)  (cytosol)
   Genes: ECKG_RS15360 or ECKG_RS17670

87. anteisoheptadecanoyl-Phosphatidylglycerophosphate phosphohydrolase (PGPPAI17), EC 3.1.3.27
   Water + Phosphatidylglycerophosphate (14-methyl-hexadecanoyl, anteiso-C17) -> Phosphatidylglycerol (14-methyl-hexadecanoyl, anteiso-C17) + hydrogenphosphate  (cytosol)
   Genes: ECKG_RS21930

88. anteisoheptadecanoyl-CDPdiacylglycerol-serine O-phosphatidyltransferase (PSSAAI17), EC 2.7.8.8
   CDP-1,2-dianteisoheptadecanoylglycerol (14-methyl-hexadecanoyl, anteiso-C17) + L-serine -> CMP + proton + Phosphatidylserine (14-methyl-hexadecanoyl, anteiso-C17)  (cytosol)

89. anteisoheptadecanoyl-phosphatidylserine decarboxylase (PSDAI17), EC 4.1.1.65
   proton + Phosphatidylserine (14-methyl-hexadecanoyl, anteiso-C17) -> Carbon dioxide + Phosphatidylethanolamine (14-methyl-hexadecanoyl, anteiso-C17)  (cytosol)
   Genes: ECKG_RS02590

90. isotetradecanoyl-glycerol-3-phosphate O-acyltransferase (G3PATI14), EC 2.3.1.15
   Glycerol 3-phosphate + proton + fa1coa,Iso-C14:0 CoA Isotetradecanoyl-CoA -> 1-isotetradecanoyl-sn-glycerol 3-phosphate (12-methyl-tridecanoyl, iso-C14) + Coenzyme A  (cytosol)
   Genes: ECKG_RS03190 or (ECKG_RS18830 and ECKG_RS09050)

91. isotetradecanoyl-1-acylglycerol-3-phosphate O-acyltransferase (ACOAAGPATI14), EC 2.3.1.51
   1-isotetradecanoyl-sn-glycerol 3-phosphate (12-methyl-tridecanoyl, iso-C14) + fa1coa,Iso-C14:0 CoA Isotetradecanoyl-CoA -> Coenzyme A + proton + 1,2-diisotetradecanoyl-sn-glycerol 3-phosphate (12-methyl-tridecanoyl, iso-C14)  (cytosol)
   Genes: ECKG_RS09265